# Histidine metabolism - Listeria monocytogenes SLCC2372 (serotype 1/2c)
KEGG pathway lmx00340
Organism: Listeria monocytogenes SLCC2372 (serotype 1/2c) (Prokaryotes > Bacteria > Bacilli > Listeria)
Derived from the reference map by orthology, which does not show that the pathway is active here.
Class: Metabolism > Amino acid metabolism

Histidine biosynthesis, PRPP => histidine (module M00026, complete in this genome):
(1) 5-Phospho-alpha-D-ribose 1-diphosphate <=> 1-(5-Phospho-D-ribosyl)-ATP. 1-(5-Phospho-D-ribosyl)-ATP + Diphosphate <=> ATP + 5-Phospho-alpha-D-ribose 1-diphosphate (R01071, EC 2.4.2.17). Catalysed by ATP phosphoribosyltransferase: hisG (LMOSLCC2372_0577); ATP phosphoribosyltransferase regulatory subunit: hisZ (LMOSLCC2372_0578).
(2) 1-(5-Phospho-D-ribosyl)-ATP => Phosphoribosyl-AMP. 1-(5-Phospho-D-ribosyl)-ATP + H2O <=> Phosphoribosyl-AMP + Diphosphate (R04035, EC 3.6.1.31). Catalysed by phosphoribosyl-ATP pyrophosphohydrolase: hisE (LMOSLCC2372_0570).
(3) Phosphoribosyl-AMP => 5-(5-Phospho-D-ribosylaminoformimino)-1-(5-phosphoribosyl)-imidazole-4-carboxamide. Phosphoribosyl-AMP + H2O <=> 5-(5-Phospho-D-ribosylaminoformimino)-1-(5-phosphoribosyl)-imidazole-4-carboxamide (R04037, EC 3.5.4.19). Catalysed by phosphoribosyl-AMP cyclohydrolase: hisI (LMOSLCC2372_0571).
(4) 5-(5-Phospho-D-ribosylaminoformimino)-1-(5-phosphoribosyl)-imidazole-4-carboxamide <=> N-(5'-Phospho-D-1'-ribulosylformimino)-5-amino-1-(5''-phospho-D-ribosyl)-4-imidazolecarboxamide (R04640, EC 5.3.1.16). Catalysed by phosphoribosylformimino-5-aminoimidazole carboxamide ribotide isomerase: hisA (LMOSLCC2372_0573).
(5) N-(5'-Phospho-D-1'-ribulosylformimino)-5-amino-1-(5''-phospho-D-ribosyl)-4-imidazolecarboxamide => D-erythro-1-(Imidazol-4-yl)glycerol 3-phosphate. N-(5'-Phospho-D-1'-ribulosylformimino)-5-amino-1-(5''-phospho-D-ribosyl)-4-imidazolecarboxamide + L-Glutamine <=> D-erythro-1-(Imidazol-4-yl)glycerol 3-phosphate + 1-(5'-Phosphoribosyl)-5-amino-4-imidazolecarboxamide + L-Glutamate (R04558, EC 4.3.2.10). Catalysed by imidazole glycerol-phosphate synthase subunit HisF: hisF (LMOSLCC2372_0572); imidazole glycerol-phosphate synthase subunit HisH: hisH (LMOSLCC2372_0574).
(6) D-erythro-1-(Imidazol-4-yl)glycerol 3-phosphate => 3-(Imidazol-4-yl)-2-oxopropyl phosphate. D-erythro-1-(Imidazol-4-yl)glycerol 3-phosphate <=> 3-(Imidazol-4-yl)-2-oxopropyl phosphate + H2O (R03457, EC 4.2.1.19). Catalysed by imidazoleglycerol-phosphate dehydratase: hisB (LMOSLCC2372_0575).
(7) 3-(Imidazol-4-yl)-2-oxopropyl phosphate <=> L-Histidinol phosphate. L-Histidinol phosphate + 2-Oxoglutarate <=> 3-(Imidazol-4-yl)-2-oxopropyl phosphate + L-Glutamate (R03243, EC 2.6.1.9). Catalysed by histidinol-phosphate aminotransferase: hisC (LMOSLCC2372_1991).
(8) L-Histidinol phosphate => L-Histidinol. L-Histidinol phosphate + H2O <=> L-Histidinol + Orthophosphate (R03013, EC 3.1.3.15). Catalysed by histidinol-phosphatase (PHP family): hisJ (LMOSLCC2372_0579).
(9) L-Histidinol => L-Histidinal. L-Histidinol + NAD+ <=> L-Histidinal + NADH + H+ (R03012, EC 1.1.1.23). Catalysed by histidinol dehydrogenase: hisD (LMOSLCC2372_0576).
(10) L-Histidinal => L-Histidine. L-Histidinal + H2O + NAD+ <=> L-Histidine + NADH + H+ (R01163, EC 1.1.1.23). Catalysed by histidinol dehydrogenase: hisD.

Modules complete in this genome:
Histidine biosynthesis, PRPP => histidine (M00026)
